One subsystem of GCA_003315195.1 (dienerlab/2026_strain_course), a genome-scale metabolic model of an organism or community that the file does not name: 8 reactions and 1 gene.

reaction | equation | compartment | EC | gene rule | PMID
chitobiose N-acetylglucosaminohydrolase | H2O + Chitobiose -> 2 N-Acetyl-D-glucosamine | cytosol | 3.2.1.52 | QNRV01000004_1_10 | -
beta-D-Galactosyl-1,4-beta-D-glucosylceramide N-acetylhexosaminohydrolase | H2O + GA2 -> N-Acetyl-D-chondrosamine + LacCer | cytosol | 3.2.1.52 | QNRV01000004_1_10 | -
Trihexosylceramide N-acetylhexosaminohydrolase | H2O + Globoside -> N-Acetyl-D-chondrosamine + Trihexosylceramide | cytosol | 3.2.1.52 | QNRV01000004_1_10 | -
N-Acetyl-D-galactosaminyl-(N-acetylneuraminyl)-D-galactosyl-D- glucosylceramide N-acetylhexosaminohydrolase | H2O + GM2 -> N-Acetyl-D-chondrosamine + GM3 | cytosol | 3.2.1.52 | QNRV01000004_1_10 | -
chitobiose N-acetylglucosaminohydrolase | H2O + Chitobiose -> 2 N-Acetyl-beta-D-glucosamine | cytosol | 3.2.1.52 | QNRV01000004_1_10 | -
beta-D-Galactosyl-1,4-beta-D-glucosylceramide N-acetylhexosaminohydrolase | H2O + GA2 -> LacCer + N-Acetyl-beta-D-galactosamine | cytosol | 3.2.1.52 | QNRV01000004_1_10 | -
Trihexosylceramide N-acetylhexosaminohydrolase | H2O + Globoside -> Trihexosylceramide + N-Acetyl-beta-D-galactosamine | cytosol | 3.2.1.52 | QNRV01000004_1_10 | -
N-Acetyl-D-galactosaminyl-(N-acetylneuraminyl)-D-galactosyl-D- glucosylceramide N-acetylhexosaminohydrolase | H2O + GM2 -> GM3 + N-Acetyl-beta-D-galactosamine | cytosol | 3.2.1.52 | QNRV01000004_1_10 | -

Subsystem: chitin degradation II (Vibrio)